batch_ecHMR2 (SysBioChalmers/EnzymeConstrained_humanModels): Exchange reactions (part 1 of 3)
Organism: Homo sapiens
893 reactions.

reaction | equation | compartment | EC | gene rule | PMID
HMR_9024 | chylomicron [boundary] -> chylomicron [extracellular] | several | - | - | -
HMR_9032 | SMCFA-blood-pool [boundary] -> SMCFA-blood-pool [extracellular] | several | - | - | -
HMR_9035 | linoleate [boundary] -> linoleate [extracellular] | several | - | - | -
HMR_9036 | linolenate [boundary] -> linolenate [extracellular] | several | - | - | -
HMR_9037 | phytanic acid [boundary] -> phytanic acid [extracellular] | several | - | - | -
HMR_9038 | histidine [boundary] -> histidine [extracellular] | several | - | - | -
HMR_9039 | isoleucine [boundary] -> isoleucine [extracellular] | several | - | - | -
HMR_9040 | leucine [boundary] -> leucine [extracellular] | several | - | - | -
HMR_9041 | lysine [boundary] -> lysine [extracellular] | several | - | - | -
HMR_9042 | methionine [boundary] -> methionine [extracellular] | several | - | - | -
HMR_9043 | phenylalanine [boundary] -> phenylalanine [extracellular] | several | - | - | -
HMR_9044 | threonine [boundary] -> threonine [extracellular] | several | - | - | -
HMR_9045 | tryptophan [boundary] -> tryptophan [extracellular] | several | - | - | -
HMR_9046 | valine [boundary] -> valine [extracellular] | several | - | - | -
HMR_9047 | H2O [boundary] -> H2O [extracellular] | several | - | - | -
HMR_9048 | O2 [boundary] -> O2 [extracellular] | several | - | - | -
HMR_9056 | NEFA blood pool out [extracellular] -> NEFA blood pool out [boundary] | several | - | - | -
HMR_9058 | CO2 [extracellular] -> CO2 [boundary] | several | - | - | -
HMR_9072 | Pi [boundary] -> Pi [extracellular] | several | - | - | -
HMR_9073 | NH3 [boundary] -> NH3 [extracellular] | several | - | - | -
HMR_9077 | Na+ [boundary] -> Na+ [extracellular] | several | - | - | -
HMR_9079 | H+ [boundary] -> H+ [extracellular] | several | - | - | -
HMR_9081 | K+ [boundary] -> K+ [extracellular] | several | - | - | -
HMR_9255 | ADP [boundary] -> ADP [extracellular] | several | - | - | -
HMR_9262 | AMP [boundary] -> AMP [extracellular] | several | - | - | -
HMR_9287 | CMP [boundary] -> CMP [extracellular] | several | - | - | -
HMR_9340 | GDP [boundary] -> GDP [extracellular] | several | - | - | -
HMR_9352 | GTP [boundary] -> GTP [extracellular] | several | - | - | -
HMR_9354 | H2O2 [boundary] -> H2O2 [extracellular] | several | - | - | -
HMR_9376 | NAD+ [boundary] -> NAD+ [extracellular] | several | - | - | -
HMR_9377 | NADP+ [boundary] -> NADP+ [extracellular] | several | - | - | -
HMR_9435 | UDP [boundary] -> UDP [extracellular] | several | - | - | -
HMR_9047_REV: (reversible) | H2O [extracellular] -> H2O [boundary] | several | - | - | -
HMR_9072_REV: (reversible) | Pi [extracellular] -> Pi [boundary] | several | - | - | -
HMR_9073_REV: (reversible) | NH3 [extracellular] -> NH3 [boundary] | several | - | - | -
HMR_9077_REV: (reversible) | Na+ [extracellular] -> Na+ [boundary] | several | - | - | -
HMR_9079_REV: (reversible) | H+ [extracellular] -> H+ [boundary] | several | - | - | -
HMR_9081_REV: (reversible) | K+ [extracellular] -> K+ [boundary] | several | - | - | -
HMR_9255_REV: (reversible) | ADP [extracellular] -> ADP [boundary] | several | - | - | -
HMR_9262_REV: (reversible) | AMP [extracellular] -> AMP [boundary] | several | - | - | -
HMR_9287_REV: (reversible) | CMP [extracellular] -> CMP [boundary] | several | - | - | -
HMR_9340_REV: (reversible) | GDP [extracellular] -> GDP [boundary] | several | - | - | -
HMR_9352_REV: (reversible) | GTP [extracellular] -> GTP [boundary] | several | - | - | -
HMR_9354_REV: (reversible) | H2O2 [extracellular] -> H2O2 [boundary] | several | - | - | -
HMR_9376_REV: (reversible) | NAD+ [extracellular] -> NAD+ [boundary] | several | - | - | -
HMR_9377_REV: (reversible) | NADP+ [extracellular] -> NADP+ [boundary] | several | - | - | -
HMR_9435_REV: (reversible) | UDP [extracellular] -> UDP [boundary] | several | - | - | -
HMR_7108 | benzo[a]pyrene [boundary] -> benzo[a]pyrene [extracellular] | several | - | - | -
HMR_7108_REV: (reversible) | benzo[a]pyrene [extracellular] -> benzo[a]pyrene [boundary] | several | - | - | -
HMR_7110 | naphthalene [boundary] -> naphthalene [extracellular] | several | - | - | -
HMR_7110_REV: (reversible) | naphthalene [extracellular] -> naphthalene [boundary] | several | - | - | -
HMR_7112 | aflatoxin B1 [boundary] -> aflatoxin B1 [extracellular] | several | - | - | -
HMR_7112_REV: (reversible) | aflatoxin B1 [extracellular] -> aflatoxin B1 [boundary] | several | - | - | -
HMR_7114 | trichloroethene [boundary] -> trichloroethene [extracellular] | several | - | - | -
HMR_7114_REV: (reversible) | trichloroethene [extracellular] -> trichloroethene [boundary] | several | - | - | -
HMR_7116 | bromobenzene [boundary] -> bromobenzene [extracellular] | several | - | - | -
HMR_7116_REV: (reversible) | bromobenzene [extracellular] -> bromobenzene [boundary] | several | - | - | -
HMR_7118 | 7,12-dimethylbenz[a]anthracene [boundary] -> 7,12-dimethylbenz[a]anthracene [extracellular] | several | - | - | -
HMR_7118_REV: (reversible) | 7,12-dimethylbenz[a]anthracene [extracellular] -> 7,12-dimethylbenz[a]anthracene [boundary] | several | - | - | -
HMR_7120 | 4-(n-nitrosomethylamino)-1-(3-pyridyl)-1-butanone [boundary] -> 4-(n-nitrosomethylamino)-1-(3-pyridyl)-1-butanone [extracellular] | several | - | - | -
HMR_7120_REV: (reversible) | 4-(n-nitrosomethylamino)-1-(3-pyridyl)-1-butanone [extracellular] -> 4-(n-nitrosomethylamino)-1-(3-pyridyl)-1-butanone [boundary] | several | - | - | -
HMR_7122 | 1-nitronaphthalene [boundary] -> 1-nitronaphthalene [extracellular] | several | - | - | -
HMR_7122_REV: (reversible) | 1-nitronaphthalene [extracellular] -> 1-nitronaphthalene [boundary] | several | - | - | -
HMR_7124 | 1,1-dichloroethylene [boundary] -> 1,1-dichloroethylene [extracellular] | several | - | - | -
HMR_7124_REV: (reversible) | 1,1-dichloroethylene [extracellular] -> 1,1-dichloroethylene [boundary] | several | - | - | -
HMR_7126 | 1,2-dibromoethane [boundary] -> 1,2-dibromoethane [extracellular] | several | - | - | -
HMR_7126_REV: (reversible) | 1,2-dibromoethane [extracellular] -> 1,2-dibromoethane [boundary] | several | - | - | -
HMR_9023 | TAG-extraction [boundary] -> TAG-extraction [extracellular] | several | - | - | -
HMR_9023_REV: (reversible) | TAG-extraction [extracellular] -> TAG-extraction [boundary] | several | - | - | -
HMR_9025 | VLDL [boundary] -> VLDL [extracellular] | several | - | - | -
HMR_9049 | VLDL [extracellular] -> VLDL [boundary] | several | - | - | -
HMR_9026 | HDL [boundary] -> HDL [extracellular] | several | - | - | -
HMR_9050 | HDL [extracellular] -> HDL [boundary] | several | - | - | -
HMR_9027 | LDL [boundary] -> LDL [extracellular] | several | - | - | -
HMR_9051 | LDL [extracellular] -> LDL [boundary] | several | - | - | -
HMR_9028 | chylomicron remnant [boundary] -> chylomicron remnant [extracellular] | several | - | - | -
HMR_9052 | chylomicron remnant [extracellular] -> chylomicron remnant [boundary] | several | - | - | -
HMR_9029 | VLDL remnant [boundary] -> VLDL remnant [extracellular] | several | - | - | -
HMR_9053 | VLDL remnant [extracellular] -> VLDL remnant [boundary] | several | - | - | -
HMR_9030 | HDL remnant [boundary] -> HDL remnant [extracellular] | several | - | - | -
HMR_9054 | HDL remnant [extracellular] -> HDL remnant [boundary] | several | - | - | -
HMR_9031 | LDL remnant [boundary] -> LDL remnant [extracellular] | several | - | - | -
HMR_9055 | LDL remnant [extracellular] -> LDL remnant [boundary] | several | - | - | -
HMR_9808 | propanoate [boundary] -> propanoate [extracellular] | several | - | - | -
HMR_9808_REV: (reversible) | propanoate [extracellular] -> propanoate [boundary] | several | - | - | -
HMR_9809 | butyrate [boundary] -> butyrate [extracellular] | several | - | - | -
HMR_9809_REV: (reversible) | butyrate [extracellular] -> butyrate [boundary] | several | - | - | -
HMR_9810 | valeric acid [boundary] -> valeric acid [extracellular] | several | - | - | -
HMR_9810_REV: (reversible) | valeric acid [extracellular] -> valeric acid [boundary] | several | - | - | -
HMR_9811 | hexanoic acid [boundary] -> hexanoic acid [extracellular] | several | - | - | -
HMR_9811_REV: (reversible) | hexanoic acid [extracellular] -> hexanoic acid [boundary] | several | - | - | -
HMR_9812 | heptylic acid [boundary] -> heptylic acid [extracellular] | several | - | - | -
HMR_9812_REV: (reversible) | heptylic acid [extracellular] -> heptylic acid [boundary] | several | - | - | -
HMR_9813 | octanoic acid [boundary] -> octanoic acid [extracellular] | several | - | - | -
HMR_9813_REV: (reversible) | octanoic acid [extracellular] -> octanoic acid [boundary] | several | - | - | -
HMR_9814 | nonanoic acid [boundary] -> nonanoic acid [extracellular] | several | - | - | -
HMR_9814_REV: (reversible) | nonanoic acid [extracellular] -> nonanoic acid [boundary] | several | - | - | -
HMR_9815 | decanoic acid [boundary] -> decanoic acid [extracellular] | several | - | - | -
HMR_9815_REV: (reversible) | decanoic acid [extracellular] -> decanoic acid [boundary] | several | - | - | -
HMR_9816 | undecylic acid [boundary] -> undecylic acid [extracellular] | several | - | - | -
HMR_9816_REV: (reversible) | undecylic acid [extracellular] -> undecylic acid [boundary] | several | - | - | -
HMR_9033 | NEFA blood pool in [boundary] -> NEFA blood pool in [extracellular] | several | - | - | -
HMR_9033_REV: (reversible) | NEFA blood pool in [extracellular] -> NEFA blood pool in [boundary] | several | - | - | -
HMR_9034 | glucose [boundary] -> glucose [extracellular] | several | - | - | -
HMR_9034_REV: (reversible) | glucose [extracellular] -> glucose [boundary] | several | - | - | -
HMR_9061 | alanine [boundary] -> alanine [extracellular] | several | - | - | -
HMR_9061_REV: (reversible) | alanine [extracellular] -> alanine [boundary] | several | - | - | -
HMR_9062 | asparagine [boundary] -> asparagine [extracellular] | several | - | - | -
HMR_9062_REV: (reversible) | asparagine [extracellular] -> asparagine [boundary] | several | - | - | -
HMR_9063 | glutamine [boundary] -> glutamine [extracellular] | several | - | - | -
HMR_9063_REV: (reversible) | glutamine [extracellular] -> glutamine [boundary] | several | - | - | -
HMR_9064 | tyrosine [boundary] -> tyrosine [extracellular] | several | - | - | -
HMR_9064_REV: (reversible) | tyrosine [extracellular] -> tyrosine [boundary] | several | - | - | -
HMR_9065 | cysteine [boundary] -> cysteine [extracellular] | several | - | - | -
HMR_9065_REV: (reversible) | cysteine [extracellular] -> cysteine [boundary] | several | - | - | -
HMR_9066 | arginine [boundary] -> arginine [extracellular] | several | - | - | -
HMR_9066_REV: (reversible) | arginine [extracellular] -> arginine [boundary] | several | - | - | -
HMR_9067 | glycine [boundary] -> glycine [extracellular] | several | - | - | -
HMR_9067_REV: (reversible) | glycine [extracellular] -> glycine [boundary] | several | - | - | -
HMR_9068 | proline [boundary] -> proline [extracellular] | several | - | - | -
HMR_9068_REV: (reversible) | proline [extracellular] -> proline [boundary] | several | - | - | -
HMR_9069 | serine [boundary] -> serine [extracellular] | several | - | - | -
HMR_9069_REV: (reversible) | serine [extracellular] -> serine [boundary] | several | - | - | -
HMR_9070 | aspartate [boundary] -> aspartate [extracellular] | several | - | - | -
HMR_9070_REV: (reversible) | aspartate [extracellular] -> aspartate [boundary] | several | - | - | -
HMR_9071 | glutamate [boundary] -> glutamate [extracellular] | several | - | - | -
HMR_9071_REV: (reversible) | glutamate [extracellular] -> glutamate [boundary] | several | - | - | -
HMR_9074 | sulfate [boundary] -> sulfate [extracellular] | several | - | - | -
HMR_9074_REV: (reversible) | sulfate [extracellular] -> sulfate [boundary] | several | - | - | -
HMR_9075 | urate [boundary] -> urate [extracellular] | several | - | - | -
HMR_9075_REV: (reversible) | urate [extracellular] -> urate [boundary] | several | - | - | -
HMR_9076 | Fe2+ [boundary] -> Fe2+ [extracellular] | several | - | - | -
HMR_9076_REV: (reversible) | Fe2+ [extracellular] -> Fe2+ [boundary] | several | - | - | -
HMR_9078 | HCO3- [boundary] -> HCO3- [extracellular] | several | - | - | -
HMR_9078_REV: (reversible) | HCO3- [extracellular] -> HCO3- [boundary] | several | - | - | -
HMR_9080 | zinc [boundary] -> zinc [extracellular] | several | - | - | -
HMR_9080_REV: (reversible) | zinc [extracellular] -> zinc [boundary] | several | - | - | -
HMR_9082 | Ca2+ [boundary] -> Ca2+ [extracellular] | several | - | - | -
HMR_9082_REV: (reversible) | Ca2+ [extracellular] -> Ca2+ [boundary] | several | - | - | -
HMR_9083 | choline [boundary] -> choline [extracellular] | several | - | - | -
HMR_9083_REV: (reversible) | choline [extracellular] -> choline [boundary] | several | - | - | -
HMR_9084 | ethanolamine [boundary] -> ethanolamine [extracellular] | several | - | - | -
HMR_9084_REV: (reversible) | ethanolamine [extracellular] -> ethanolamine [boundary] | several | - | - | -
HMR_9085 | glycerol [boundary] -> glycerol [extracellular] | several | - | - | -
HMR_9085_REV: (reversible) | glycerol [extracellular] -> glycerol [boundary] | several | - | - | -
HMR_9086 | acetate [boundary] -> acetate [extracellular] | several | - | - | -
HMR_9086_REV: (reversible) | acetate [extracellular] -> acetate [boundary] | several | - | - | -
HMR_9087 | ornithine [boundary] -> ornithine [extracellular] | several | - | - | -
HMR_9087_REV: (reversible) | ornithine [extracellular] -> ornithine [boundary] | several | - | - | -
HMR_9088 | sulfite [boundary] -> sulfite [extracellular] | several | - | - | -
HMR_9088_REV: (reversible) | sulfite [extracellular] -> sulfite [boundary] | several | - | - | -
HMR_9089 | phospholipids extracellular pool [boundary] -> phospholipids extracellular pool [extracellular] | several | - | - | -
HMR_9089_REV: (reversible) | phospholipids extracellular pool [extracellular] -> phospholipids extracellular pool [boundary] | several | - | - | -
HMR_9090 | methylimidazoleacetic acid [boundary] -> methylimidazoleacetic acid [extracellular] | several | - | - | -
HMR_9090_REV: (reversible) | methylimidazoleacetic acid [extracellular] -> methylimidazoleacetic acid [boundary] | several | - | - | -
HMR_9091 | 4-aminobutyrate [boundary] -> 4-aminobutyrate [extracellular] | several | - | - | -
HMR_9091_REV: (reversible) | 4-aminobutyrate [extracellular] -> 4-aminobutyrate [boundary] | several | - | - | -
HMR_9092 | dopamine [boundary] -> dopamine [extracellular] | several | - | - | -
HMR_9092_REV: (reversible) | dopamine [extracellular] -> dopamine [boundary] | several | - | - | -
HMR_9093 | noradrenaline [boundary] -> noradrenaline [extracellular] | several | - | - | -
HMR_9093_REV: (reversible) | noradrenaline [extracellular] -> noradrenaline [boundary] | several | - | - | -
HMR_9094 | 5-hydroxy-L-tryptophan [boundary] -> 5-hydroxy-L-tryptophan [extracellular] | several | - | - | -
HMR_9094_REV: (reversible) | 5-hydroxy-L-tryptophan [extracellular] -> 5-hydroxy-L-tryptophan [boundary] | several | - | - | -
HMR_9095 | adrenaline [boundary] -> adrenaline [extracellular] | several | - | - | -
HMR_9095_REV: (reversible) | adrenaline [extracellular] -> adrenaline [boundary] | several | - | - | -
HMR_9096 | Fe3+ [boundary] -> Fe3+ [extracellular] | several | - | - | -
HMR_9096_REV: (reversible) | Fe3+ [extracellular] -> Fe3+ [boundary] | several | - | - | -
HMR_9097 | D-aspartate [boundary] -> D-aspartate [extracellular] | several | - | - | -
HMR_9097_REV: (reversible) | D-aspartate [extracellular] -> D-aspartate [boundary] | several | - | - | -
HMR_9098 | D-alanine [boundary] -> D-alanine [extracellular] | several | - | - | -
HMR_9098_REV: (reversible) | D-alanine [extracellular] -> D-alanine [boundary] | several | - | - | -
HMR_9099 | ethanol [boundary] -> ethanol [extracellular] | several | - | - | -
HMR_9099_REV: (reversible) | ethanol [extracellular] -> ethanol [boundary] | several | - | - | -
HMR_9100 | 5-formyl-THF [boundary] -> 5-formyl-THF [extracellular] | several | - | - | -
HMR_9100_REV: (reversible) | 5-formyl-THF [extracellular] -> 5-formyl-THF [boundary] | several | - | - | -
HMR_9101 | PNP [boundary] -> PNP [extracellular] | several | - | - | -
HMR_9101_REV: (reversible) | PNP [extracellular] -> PNP [boundary] | several | - | - | -
HMR_9102 | lactose [boundary] -> lactose [extracellular] | several | - | - | -
HMR_9102_REV: (reversible) | lactose [extracellular] -> lactose [boundary] | several | - | - | -
HMR_9103 | H2S [boundary] -> H2S [extracellular] | several | - | - | -
HMR_9103_REV: (reversible) | H2S [extracellular] -> H2S [boundary] | several | - | - | -
HMR_9104 | 1-methylnicotinamide [boundary] -> 1-methylnicotinamide [extracellular] | several | - | - | -
HMR_9104_REV: (reversible) | 1-methylnicotinamide [extracellular] -> 1-methylnicotinamide [boundary] | several | - | - | -
HMR_9105 | thiamin-P [boundary] -> thiamin-P [extracellular] | several | - | - | -
HMR_9105_REV: (reversible) | thiamin-P [extracellular] -> thiamin-P [boundary] | several | - | - | -
HMR_9106 | thiamin-PPP [boundary] -> thiamin-PPP [extracellular] | several | - | - | -
HMR_9106_REV: (reversible) | thiamin-PPP [extracellular] -> thiamin-PPP [boundary] | several | - | - | -
HMR_9107 | heme [boundary] -> heme [extracellular] | several | - | - | -
HMR_9107_REV: (reversible) | heme [extracellular] -> heme [boundary] | several | - | - | -
HMR_9108 | dihydroneopterin [boundary] -> dihydroneopterin [extracellular] | several | - | - | -
HMR_9108_REV: (reversible) | dihydroneopterin [extracellular] -> dihydroneopterin [boundary] | several | - | - | -
HMR_9109 | biotin [boundary] -> biotin [extracellular] | several | - | - | -
HMR_9109_REV: (reversible) | biotin [extracellular] -> biotin [boundary] | several | - | - | -
HMR_9110 | biocytin [boundary] -> biocytin [extracellular] | several | - | - | -
HMR_9110_REV: (reversible) | biocytin [extracellular] -> biocytin [boundary] | several | - | - | -
HMR_9111 | heparan sulfate proteoglycan [boundary] -> heparan sulfate proteoglycan [extracellular] | several | - | - | -
HMR_9111_REV: (reversible) | heparan sulfate proteoglycan [extracellular] -> heparan sulfate proteoglycan [boundary] | several | - | - | -
HMR_9113 | keratan sulfate I [boundary] -> keratan sulfate I [extracellular] | several | - | - | -
HMR_9113_REV: (reversible) | keratan sulfate I [extracellular] -> keratan sulfate I [boundary] | several | - | - | -
HMR_9114 | keratan sulfate I, degradation product 1 [boundary] -> keratan sulfate I, degradation product 1 [extracellular] | several | - | - | -
HMR_9114_REV: (reversible) | keratan sulfate I, degradation product 1 [extracellular] -> keratan sulfate I, degradation product 1 [boundary] | several | - | - | -
HMR_9115 | keratan sulfate II (core 2-linked) [boundary] -> keratan sulfate II (core 2-linked) [extracellular] | several | - | - | -
HMR_9115_REV: (reversible) | keratan sulfate II (core 2-linked) [extracellular] -> keratan sulfate II (core 2-linked) [boundary] | several | - | - | -
HMR_9116 | keratan sulfate II (core 4-linked) [boundary] -> keratan sulfate II (core 4-linked) [extracellular] | several | - | - | -
HMR_9116_REV: (reversible) | keratan sulfate II (core 4-linked) [extracellular] -> keratan sulfate II (core 4-linked) [boundary] | several | - | - | -
HMR_9117 | chondroitin sulfate A (GalNAc4S-GlcA) proteoglycan [boundary] -> chondroitin sulfate A (GalNAc4S-GlcA) proteoglycan [extracellular] | several | - | - | -
HMR_9117_REV: (reversible) | chondroitin sulfate A (GalNAc4S-GlcA) proteoglycan [extracellular] -> chondroitin sulfate A (GalNAc4S-GlcA) proteoglycan [boundary] | several | - | - | -
HMR_9118 | chondroitin sulfate B - dermatan sulfate (IdoA2S-GalNAc4S) proteoglycan [boundary] -> chondroitin sulfate B - dermatan sulfate (IdoA2S-GalNAc4S) proteoglycan [extracellular] | several | - | - | -
HMR_9118_REV: (reversible) | chondroitin sulfate B - dermatan sulfate (IdoA2S-GalNAc4S) proteoglycan [extracellular] -> chondroitin sulfate B - dermatan sulfate (IdoA2S-GalNAc4S) proteoglycan [boundary] | several | - | - | -
HMR_9119 | chondroitin sulfate C (GalNAc6S-GlcA) proteoglycan [boundary] -> chondroitin sulfate C (GalNAc6S-GlcA) proteoglycan [extracellular] | several | - | - | -
HMR_9119_REV: (reversible) | chondroitin sulfate C (GalNAc6S-GlcA) proteoglycan [extracellular] -> chondroitin sulfate C (GalNAc6S-GlcA) proteoglycan [boundary] | several | - | - | -
HMR_9120 | chondroitin sulfate D (GlcNAc6S-GlcA2S) proteoglycan [boundary] -> chondroitin sulfate D (GlcNAc6S-GlcA2S) proteoglycan [extracellular] | several | - | - | -
HMR_9120_REV: (reversible) | chondroitin sulfate D (GlcNAc6S-GlcA2S) proteoglycan [extracellular] -> chondroitin sulfate D (GlcNAc6S-GlcA2S) proteoglycan [boundary] | several | - | - | -
HMR_9121 | chondroitin sulfate E (GalNAc4,6diS-GlcA) proteoglycan [boundary] -> chondroitin sulfate E (GalNAc4,6diS-GlcA) proteoglycan [extracellular] | several | - | - | -
HMR_9121_REV: (reversible) | chondroitin sulfate E (GalNAc4,6diS-GlcA) proteoglycan [extracellular] -> chondroitin sulfate E (GalNAc4,6diS-GlcA) proteoglycan [boundary] | several | - | - | -
HMR_9122 | hyaluronate [boundary] -> hyaluronate [extracellular] | several | - | - | -
HMR_9122_REV: (reversible) | hyaluronate [extracellular] -> hyaluronate [boundary] | several | - | - | -
HMR_9123 | hyaluronan biosynthesis, precursor 1 [boundary] -> hyaluronan biosynthesis, precursor 1 [extracellular] | several | - | - | -
HMR_9123_REV: (reversible) | hyaluronan biosynthesis, precursor 1 [extracellular] -> hyaluronan biosynthesis, precursor 1 [boundary] | several | - | - | -
HMR_9124 | de-Fuc form of PA6 [boundary] -> de-Fuc form of PA6 [extracellular] | several | - | - | -
HMR_9124_REV: (reversible) | de-Fuc form of PA6 [extracellular] -> de-Fuc form of PA6 [boundary] | several | - | - | -
HMR_9125 | PA6 [boundary] -> PA6 [extracellular] | several | - | - | -
HMR_9125_REV: (reversible) | PA6 [extracellular] -> PA6 [boundary] | several | - | - | -
HMR_9126 | n2m2nmasn [boundary] -> n2m2nmasn [extracellular] | several | - | - | -
HMR_9126_REV: (reversible) | n2m2nmasn [extracellular] -> n2m2nmasn [boundary] | several | - | - | -
HMR_9127 | sialyl-Tn antigen [boundary] -> sialyl-Tn antigen [extracellular] | several | - | - | -
HMR_9127_REV: (reversible) | sialyl-Tn antigen [extracellular] -> sialyl-Tn antigen [boundary] | several | - | - | -
HMR_9128 | disialyl-T antigen [boundary] -> disialyl-T antigen [extracellular] | several | - | - | -
HMR_9128_REV: (reversible) | disialyl-T antigen [extracellular] -> disialyl-T antigen [boundary] | several | - | - | -
HMR_9129 | estradiol-17beta 3-glucuronide [boundary] -> estradiol-17beta 3-glucuronide [extracellular] | several | - | - | -
HMR_9129_REV: (reversible) | estradiol-17beta 3-glucuronide [extracellular] -> estradiol-17beta 3-glucuronide [boundary] | several | - | - | -
HMR_9130 | LPL [boundary] -> LPL [extracellular] | several | - | - | -
HMR_9130_REV: (reversible) | LPL [extracellular] -> LPL [boundary] | several | - | - | -
HMR_9131 | sarcosine [boundary] -> sarcosine [extracellular] | several | - | - | -
HMR_9131_REV: (reversible) | sarcosine [extracellular] -> sarcosine [boundary] | several | - | - | -
HMR_9132 | acetoacetate [boundary] -> acetoacetate [extracellular] | several | - | - | -
HMR_9132_REV: (reversible) | acetoacetate [extracellular] -> acetoacetate [boundary] | several | - | - | -
HMR_9133 | pyruvate [boundary] -> pyruvate [extracellular] | several | - | - | -
HMR_9133_REV: (reversible) | pyruvate [extracellular] -> pyruvate [boundary] | several | - | - | -
HMR_9134 | (R)-3-hydroxybutanoate [boundary] -> (R)-3-hydroxybutanoate [extracellular] | several | - | - | -
HMR_9134_REV: (reversible) | (R)-3-hydroxybutanoate [extracellular] -> (R)-3-hydroxybutanoate [boundary] | several | - | - | -
HMR_9135 | L-lactate [boundary] -> L-lactate [extracellular] | several | - | - | -
HMR_9135_REV: (reversible) | L-lactate [extracellular] -> L-lactate [boundary] | several | - | - | -
HMR_9136 | D-lactate [boundary] -> D-lactate [extracellular] | several | - | - | -
HMR_9136_REV: (reversible) | D-lactate [extracellular] -> D-lactate [boundary] | several | - | - | -
HMR_9137 | mannose [boundary] -> mannose [extracellular] | several | - | - | -
HMR_9137_REV: (reversible) | mannose [extracellular] -> mannose [boundary] | several | - | - | -
HMR_9138 | xylitol [boundary] -> xylitol [extracellular] | several | - | - | -
HMR_9138_REV: (reversible) | xylitol [extracellular] -> xylitol [boundary] | several | - | - | -
HMR_9139 | fructose [boundary] -> fructose [extracellular] | several | - | - | -
HMR_9139_REV: (reversible) | fructose [extracellular] -> fructose [boundary] | several | - | - | -
HMR_9140 | galactose [boundary] -> galactose [extracellular] | several | - | - | -
HMR_9140_REV: (reversible) | galactose [extracellular] -> galactose [boundary] | several | - | - | -
HMR_9141 | ADP-ribose [boundary] -> ADP-ribose [extracellular] | several | - | - | -
HMR_9141_REV: (reversible) | ADP-ribose [extracellular] -> ADP-ribose [boundary] | several | - | - | -
HMR_9142 | nicotinate [boundary] -> nicotinate [extracellular] | several | - | - | -
HMR_9142_REV: (reversible) | nicotinate [extracellular] -> nicotinate [boundary] | several | - | - | -
HMR_9143 | riboflavin [boundary] -> riboflavin [extracellular] | several | - | - | -
HMR_9143_REV: (reversible) | riboflavin [extracellular] -> riboflavin [boundary] | several | - | - | -
HMR_9144 | pyridoxine [boundary] -> pyridoxine [extracellular] | several | - | - | -
HMR_9144_REV: (reversible) | pyridoxine [extracellular] -> pyridoxine [boundary] | several | - | - | -
HMR_9145 | pantothenate [boundary] -> pantothenate [extracellular] | several | - | - | -
HMR_9145_REV: (reversible) | pantothenate [extracellular] -> pantothenate [boundary] | several | - | - | -
HMR_9146 | folate [boundary] -> folate [extracellular] | several | - | - | -
HMR_9146_REV: (reversible) | folate [extracellular] -> folate [boundary] | several | - | - | -
HMR_9147 | retinol [boundary] -> retinol [extracellular] | several | - | - | -
HMR_9147_REV: (reversible) | retinol [extracellular] -> retinol [boundary] | several | - | - | -
HMR_9148 | iodide [boundary] -> iodide [extracellular] | several | - | - | -
HMR_9148_REV: (reversible) | iodide [extracellular] -> iodide [boundary] | several | - | - | -
HMR_9149 | nitrite [boundary] -> nitrite [extracellular] | several | - | - | -
HMR_9149_REV: (reversible) | nitrite [extracellular] -> nitrite [boundary] | several | - | - | -
HMR_9150 | chloride [boundary] -> chloride [extracellular] | several | - | - | -
HMR_9150_REV: (reversible) | chloride [extracellular] -> chloride [boundary] | several | - | - | -
HMR_9151 | alpha-tocopherol [boundary] -> alpha-tocopherol [extracellular] | several | - | - | -
HMR_9151_REV: (reversible) | alpha-tocopherol [extracellular] -> alpha-tocopherol [boundary] | several | - | - | -
HMR_9152 | alpha-tocotrienol [boundary] -> alpha-tocotrienol [extracellular] | several | - | - | -
HMR_9152_REV: (reversible) | alpha-tocotrienol [extracellular] -> alpha-tocotrienol [boundary] | several | - | - | -
HMR_9153 | gamma-tocopherol [boundary] -> gamma-tocopherol [extracellular] | several | - | - | -
HMR_9153_REV: (reversible) | gamma-tocopherol [extracellular] -> gamma-tocopherol [boundary] | several | - | - | -
HMR_9154 | gamma-tocotrienol [boundary] -> gamma-tocotrienol [extracellular] | several | - | - | -
HMR_9154_REV: (reversible) | gamma-tocotrienol [extracellular] -> gamma-tocotrienol [boundary] | several | - | - | -
HMR_9155 | ITP [boundary] -> ITP [extracellular] | several | - | - | -
HMR_9155_REV: (reversible) | ITP [extracellular] -> ITP [boundary] | several | - | - | -
HMR_9156 | dITP [boundary] -> dITP [extracellular] | several | - | - | -
HMR_9156_REV: (reversible) | dITP [extracellular] -> dITP [boundary] | several | - | - | -
HMR_9157 | hemoglobin [boundary] -> hemoglobin [extracellular] | several | - | - | -
HMR_9157_REV: (reversible) | hemoglobin [extracellular] -> hemoglobin [boundary] | several | - | - | -
HMR_9158 | ascorbate [boundary] -> ascorbate [extracellular] | several | - | - | -
HMR_9158_REV: (reversible) | ascorbate [extracellular] -> ascorbate [boundary] | several | - | - | -
HMR_9159 | thiamin [boundary] -> thiamin [extracellular] | several | - | - | -
HMR_9159_REV: (reversible) | thiamin [extracellular] -> thiamin [boundary] | several | - | - | -
HMR_9160 | hydrogen-cyanide [boundary] -> hydrogen-cyanide [extracellular] | several | - | - | -
HMR_9160_REV: (reversible) | hydrogen-cyanide [extracellular] -> hydrogen-cyanide [boundary] | several | - | - | -
HMR_9161 | homoserine [boundary] -> homoserine [extracellular] | several | - | - | -
HMR_9161_REV: (reversible) | homoserine [extracellular] -> homoserine [boundary] | several | - | - | -
HMR_9162 | lepidimoide [boundary] -> lepidimoide [extracellular] | several | - | - | -
HMR_9162_REV: (reversible) | lepidimoide [extracellular] -> lepidimoide [boundary] | several | - | - | -
HMR_9163 | leukotriene F4 [boundary] -> leukotriene F4 [extracellular] | several | - | - | -
HMR_9163_REV: (reversible) | leukotriene F4 [extracellular] -> leukotriene F4 [boundary] | several | - | - | -
HMR_9164 | malonate [boundary] -> malonate [extracellular] | several | - | - | -
HMR_9164_REV: (reversible) | malonate [extracellular] -> malonate [boundary] | several | - | - | -
HMR_9165 | oxalate [boundary] -> oxalate [extracellular] | several | - | - | -
HMR_9165_REV: (reversible) | oxalate [extracellular] -> oxalate [boundary] | several | - | - | -
HMR_9166 | chitin-component [boundary] -> chitin-component [extracellular] | several | - | - | -
HMR_9166_REV: (reversible) | chitin-component [extracellular] -> chitin-component [boundary] | several | - | - | -
HMR_9167 | lipoic acid [boundary] -> lipoic acid [extracellular] | several | - | - | -
HMR_9167_REV: (reversible) | lipoic acid [extracellular] -> lipoic acid [boundary] | several | - | - | -
HMR_9168 | glucosamine [boundary] -> glucosamine [extracellular] | several | - | - | -
HMR_9168_REV: (reversible) | glucosamine [extracellular] -> glucosamine [boundary] | several | - | - | -
HMR_9169 | selenate [boundary] -> selenate [extracellular] | several | - | - | -
HMR_9169_REV: (reversible) | selenate [extracellular] -> selenate [boundary] | several | - | - | -
HMR_9171 | 2-acetyl-1-alkyl-sn-glycero-3-phosphocholine [boundary] -> 2-acetyl-1-alkyl-sn-glycero-3-phosphocholine [extracellular] | several | - | - | -
HMR_9171_REV: (reversible) | 2-acetyl-1-alkyl-sn-glycero-3-phosphocholine [extracellular] -> 2-acetyl-1-alkyl-sn-glycero-3-phosphocholine [boundary] | several | - | - | -
HMR_9172 | 1-organyl-2-lyso-sn-glycero-3-phosphocholine [boundary] -> 1-organyl-2-lyso-sn-glycero-3-phosphocholine [extracellular] | several | - | - | -